sucrose degradation VII (sucrose 3-dehydrogenase) in an organism or community that the file does not name
Subsystem of filtered-Reactions.tbl (DriesClose/Validation-PaRMMoSaHN), a genome-scale metabolic model of an organism or community that the file does not name. It holds 3 reactions and 1 gene.

1. ATP:D-fructose 6-phosphotransferase, EC 2.7.1.4
   ATP + D-Fructose -> H+ + ADP + D-fructose-6-phosphate  (cytosol)
   Genes: BPNJPA_13445

2. ATP:D-fructose 6-phosphotransferase, EC 2.7.1.4
   ATP + D-Fructose -> H+ + ADP + 6-O-phosphonato-beta-D-fructofuranose  (cytosol)
   Genes: BPNJPA_13445

3. ATP:D-fructose 6-phosphotransferase, EC 2.7.1.4
   ATP + FRUCTOSE -> H+ + ADP + 6-O-phosphonato-beta-D-fructofuranose  (cytosol)
   Genes: BPNJPA_13445